Threonine and Lysine Metabolism in an organism or community that the file does not name
Subsystem of B2M06 (sirno/niche_expansion_data), a genome-scale metabolic model of an organism or community that the file does not name. It holds 13 reactions and 14 genes.
The model file names no subsystems; reactions are grouped by the subsystem or pathway that their identifiers have in BiGG, VMH, KEGG or MetaCyc, so a group may be only a fragment of its pathway.

1. Aspartate kinase (ASPK), EC 2.7.2.4
   L-Aspartate + ATP ⇌ 4-Phospho-L-aspartate + ADP  (cytosol)
   Genes: SEED_fig_6666666_289159_peg_2095 or SEED_fig_6666666_289159_peg_3366

2. Aspartate-semialdehyde dehydrogenase (ASAD), EC 1.2.1.11
   L-Aspartate 4-semialdehyde + NADP+ + Phosphate ⇌ 4-Phospho-L-aspartate + H+ + NADPH  (cytosol)
   Genes: SEED_fig_6666666_289159_peg_2617

3. L-allo-threonine dehydrogenase (ATHRDHr), EC 1.1.1.381
   L-Allo-threonine + NADP+ ⇌ L-2-Amino-3-oxobutanoate + H+ + NADPH  (cytosol)
   Genes: SEED_fig_6666666_289159_peg_2555 or SEED_fig_6666666_289159_peg_3229

4. Homoserine dehydrogenase (NADPH) (HSDy), EC 1.1.1.3
   L-Homoserine + NADP+ ⇌ L-Aspartate 4-semialdehyde + H+ + NADPH  (cytosol)
   Genes: SEED_fig_6666666_289159_peg_3366

5. Dihydrodipicolinate synthase (DHDPS)
   L-Aspartate 4-semialdehyde + Pyruvate → 2,3-Dihydrodipicolinate + H+ + 2 H2O  (cytosol)
   Genes: SEED_fig_6666666_289159_peg_2960

6. Dihydrodipicolinate reductase (NADPH) (DHDPRy), EC 1.3.1.26
   2,3-Dihydrodipicolinate + H+ + NADPH → NADP+ + 2,3,4,5-Tetrahydrodipicolinate  (cytosol)
   Genes: SEED_fig_6666666_289159_peg_636

7. Tetrahydrodipicolinate succinylase (THDPS), EC 2.3.1.117
   H2O + Succinyl-CoA + 2,3,4,5-Tetrahydrodipicolinate → CoA + N-Succinyl-2-L-amino-6-oxoheptanedioate  (cytosol)
   Genes: SEED_fig_6666666_289159_peg_765

8. Succinyldiaminopimelate transaminase (SDPTA), EC 2.6.1.17
   2-Oxoglutarate + N-Succinyl-LL-2,6-diaminoheptanedioate ⇌ L-Glutamate + N-Succinyl-2-L-amino-6-oxoheptanedioate  (cytosol)
   Genes: SEED_fig_6666666_289159_peg_1678

9. Homoserine kinase (HSK), EC 2.7.1.39
   ATP + L-Homoserine → ADP + H+ + O-Phospho-L-homoserine  (cytosol)
   Genes: SEED_fig_6666666_289159_peg_3367

10. Threonine synthase (THRS), EC 4.2.3.1
   H2O + O-Phospho-L-homoserine → Phosphate + L-Threonine  (cytosol)
   Genes: SEED_fig_6666666_289159_peg_3368

11. Succinyl-diaminopimelate desuccinylase (SDPDS), EC 3.5.1.18
   H2O + N-Succinyl-LL-2,6-diaminoheptanedioate → LL-2,6-Diaminoheptanedioate + Succinate  (cytosol)
   Genes: SEED_fig_6666666_289159_peg_1251

12. Diaminopimelate epimerase (DAPE), EC 5.1.1.7
   LL-2,6-Diaminoheptanedioate ⇌ Meso-2,6-Diaminoheptanedioate  (cytosol)
   Genes: SEED_fig_6666666_289159_peg_2938

13. Diaminopimelate decarboxylase (DAPDC), EC 4.1.1.20
   Meso-2,6-Diaminoheptanedioate + H+ → CO2 + L-Lysine  (cytosol)
   Genes: SEED_fig_6666666_289159_peg_1088